One subsystem of Gut microbiome atlas model msp_0106, a genome-scale metabolic model of Clostridiales bacterium UBA7273 / Firmicutes bacterium CAG:240 (metagenomic species pangenome msp_0106): 14 reactions.
The model file names no subsystems; reactions are grouped by the subsystem or pathway that their identifiers have in BiGG, VMH, KEGG or MetaCyc, so a group may be only a fragment of its pathway.

reaction | equation | compartment | EC | gene rule | PMID
sn-Glycero-3-phosphocholine glycerophosphohydrolase | H2O + Glycerophosphocholine -> Glycerol-3-phosphate + Choline | cytosol | 3.1.4.2, 3.1.4.46 | - | -
sn-Glycerol-3-phosphate:(acceptor) 2-oxidoreductase | FAD + Glycerol-3-phosphate <-> Glycerone-phosphate + FADH2 | cytosol | 1.1.99.5 | - | -
sn-Glycerol-3-phosphate:NAD+ 2-oxidoreductase | NADH + H+ + Glycerone-phosphate -> NAD + Glycerol-3-phosphate | cytosol | 1.1.1.8, 1.1.1.94, 1.1.1.261 | - | -
CDPdiacylglycerol:sn-glycerol-3-phosphate 3-phosphatidyltransferase | Glycerol-3-phosphate + CDP-diacylglycerol -> CMP + Phosphatidylglycerophosphate | cytosol | 2.7.8.5 | - | -
Phosphatidylglycerophosphate phosphohydrolase | H2O + Phosphatidylglycerophosphate -> Phosphate + H+ + Phosphatidylglycerol | cytosol | 3.1.3.27 | - | -
rxn06081 | CDP-diacylglycerol + Phosphatidylglycerol -> CMP + Cardiolipin | cytosol | 2.7.8.- | - | -
cardiolipin synthase | 2 Phosphatidylglycerol <-> Glycerol + Cardiolipin | cytosol | 2.7.8.- | - | -
sn-Glycerol-3-phosphate:NADP+ 2-oxidoreductase | NADPH + H+ + Glycerone-phosphate -> NADP + Glycerol-3-phosphate | cytosol | 1.1.1.261, 1.1.1.94 | - | -
sn-Glycero-3-phosphoethanolamine glycerophosphohydrolase | H2O + Glycerophosphoethanolamine -> Glycerol-3-phosphate + Aminoethanol | cytosol | 3.1.4.2, 3.1.4.46 | - | -
CTP:phosphatidate cytidyltransferase | CTP + 1,2-diacyl-sn-glycerol 3-phosphate <-> PPi + CDP-diacylglycerol | cytosol | 2.7.7.41 | - | -
Phsophatidyl-L-serine carboxy-lyase | H+ + ps_BS -> CO2 + Phosphatidylethanolamine | cytosol | 4.1.1.65 | - | -
S-Adenosyl-L-methionine:phosphatidylethanolamine N-methyltransferase | S-Adenosyl-L-methionine + Phosphatidylethanolamine -> S-Adenosyl-homocysteine + H+ + Phosphatidyl-N-methylethanolamine | cytosol | 2.1.1.17 | - | -
S-Adenosyl-L-methionine:phosphatidyl-N-methylethanolamine | S-Adenosyl-homocysteine + H+ + Lecithin -> S-Adenosyl-L-methionine + Phosphatidyl-N-dimethylethanolamine | cytosol | 2.1.1.71 | - | -
S-Adenosyl-L-methionine:phosphatidyl-N-methylethanolamine | S-Adenosyl-L-methionine + Phosphatidyl-N-methylethanolamine <-> S-Adenosyl-homocysteine + Phosphatidyl-N-dimethylethanolamine | cytosol | 2.1.1.71 | - | -

Subsystem: Glycerophospholipid metabolism